Keratan sulfate biosynthesis in Homo sapiens
Subsystem of Generic genome-scale metabolic model of Homo sapiens (QuantitativeBiology/ai-hackathon-humangem), a genome-scale metabolic model of Homo sapiens. It holds 59 reactions and 21 genes.

1. N-acetyllactosaminide alpha-2,3-sialyltransferase (CMP-N-acetylneuraminate) (MAR07335), EC 2.4.3.6
   CMP-N-acetylneuraminate + l2fn2m2masn → CMP + H+ + keratan sulfate I biosynthesis, precursor 1  (Golgi apparatus)
   Genes: ST3GAL4 or ST3GAL3

2. UDP-GlcNAc:betaGal beta-1,3-N-acetylglucosaminyltransferase (MAR07336), EC 2.4.1.-
   keratan sulfate I biosynthesis, precursor 1 + UDP-N-acetylglucosamine → H+ + keratan sulfate I biosynthesis, precursor 2 + UDP  (Golgi apparatus)
   Genes: B3GNT7 or B3GNT2 or B4GAT1 or B3GNT4 or B3GNT8 or B3GNT3

3. beta-1,4-galactosyltransferase (keratan sulfate I biosynthesis, precursor 2) (MAR07337), EC 2.4.1.-
   keratan sulfate I biosynthesis, precursor 2 + UDP-galactose → H+ + keratan sulfate I biosynthesis, precursor 3 + UDP  (Golgi apparatus)
   Genes: B4GALT1 or B4GALT2 or B4GALT5 or B4GALT3

4. UDP-GlcNAc:betaGal beta-1,3-N-acetylglucosaminyltransferase (MAR07338), EC 2.4.1.-
   keratan sulfate I biosynthesis, precursor 3 + UDP-N-acetylglucosamine → H+ + keratan sulfate I biosynthesis, precursor 4 + UDP  (Golgi apparatus)
   Genes: B3GNT7 or B3GNT2 or B4GAT1 or B3GNT4 or B3GNT8 or B3GNT3

5. carbohydrate sulfotransferase (keratan sulfate I biosynthesis, precursor 4) (MAR07339), EC 2.8.2.-
   keratan sulfate I biosynthesis, precursor 4 + PAPS → H+ + keratan sulfate I biosynthesis, precursor 5 + PAP  (Golgi apparatus)
   Genes: CHST4 or CHST2 or CHST6

6. beta-1,4-galactosyltransferase (keratan sulfate I biosynthesis, precursor 5) (MAR07340), EC 2.4.1.-
   keratan sulfate I biosynthesis, precursor 5 + UDP-galactose → H+ + keratan sulfate I biosynthesis, precursor 6 + UDP  (Golgi apparatus)
   Genes: B4GALT1 or B4GALT2 or B4GALT5 or B4GALT3

7. UDP-GlcNAc:betaGal beta-1,3-N-acetylglucosaminyltransferase (MAR07341), EC 2.4.1.-
   keratan sulfate I biosynthesis, precursor 6 + UDP-N-acetylglucosamine → H+ + keratan sulfate I biosynthesis, precursor 7 + UDP  (Golgi apparatus)
   Genes: B3GNT7 or B3GNT2 or B4GAT1 or B3GNT4 or B3GNT8 or B3GNT3

8. carbohydrate sulfotransferase (keratan sulfate I biosynthesis, precursor 7) (MAR07342), EC 2.8.2.-
   keratan sulfate I biosynthesis, precursor 7 + PAPS → H+ + keratan sulfate I biosynthesis, precursor 8 + PAP  (Golgi apparatus)
   Genes: CHST4 or CHST2 or CHST6

9. beta-1,4-galactosyltransferase (keratan sulfate I biosynthesis, precursor 8) (MAR07343), EC 2.4.1.-
   keratan sulfate I biosynthesis, precursor 8 + UDP-galactose → H+ + keratan sulfate I biosynthesis, precursor 9 + UDP  (Golgi apparatus)
   Genes: B4GALT1 or B4GALT2 or B4GALT5 or B4GALT3

10. UDP-GlcNAc:betaGal beta-1,3-N-acetylglucosaminyltransferase (MAR07344), EC 2.4.1.-
   keratan sulfate I biosynthesis, precursor 9 + UDP-N-acetylglucosamine → H+ + keratan sulfate I biosynthesis, precursor 10 + UDP  (Golgi apparatus)
   Genes: B3GNT7 or B3GNT2 or B4GAT1 or B3GNT4 or B3GNT8 or B3GNT3

11. carbohydrate sulfotransferase (keratan sulfate I biosynthesis, precursor 10) (MAR07345), EC 2.8.2.-
   keratan sulfate I biosynthesis, precursor 10 + PAPS → H+ + keratan sulfate I biosynthesis, precursor 11 + PAP  (Golgi apparatus)
   Genes: CHST4 or CHST2 or CHST6

12. beta-1,4-galactosyltransferase (keratan sulfate I biosynthesis, precursor 11) (MAR07346), EC 2.4.1.-
   keratan sulfate I biosynthesis, precursor 11 + UDP-galactose → H+ + keratan sulfate I biosynthesis, precursor 12 + UDP  (Golgi apparatus)
   Genes: B4GALT1 or B4GALT2 or B4GALT5 or B4GALT3

13. UDP-GlcNAc:betaGal beta-1,3-N-acetylglucosaminyltransferase (MAR07347), EC 2.4.1.-
   keratan sulfate I biosynthesis, precursor 12 + UDP-N-acetylglucosamine → H+ + keratan sulfate I biosynthesis, precursor 13 + UDP  (Golgi apparatus)
   Genes: B3GNT7 or B3GNT2 or B4GAT1 or B3GNT4 or B3GNT8 or B3GNT3

14. carbohydrate sulfotransferase (keratan sulfate I biosynthesis, precursor 13) (MAR07348), EC 2.8.2.-
   keratan sulfate I biosynthesis, precursor 13 + PAPS → H+ + keratan sulfate I biosynthesis, precursor 14 + PAP  (Golgi apparatus)
   Genes: CHST4 or CHST2 or CHST6

15. beta-1,4-galactosyltransferase (keratan sulfate I biosynthesis, precursor 14) (MAR07349), EC 2.4.1.-
   keratan sulfate I biosynthesis, precursor 14 + UDP-galactose → H+ + keratan sulfate I biosynthesis, precursor 15 + UDP  (Golgi apparatus)
   Genes: B4GALT1 or B4GALT2 or B4GALT5 or B4GALT3

16. UDP-GlcNAc:betaGal beta-1,3-N-acetylglucosaminyltransferase (MAR07350), EC 2.4.1.-
   keratan sulfate I biosynthesis, precursor 15 + UDP-N-acetylglucosamine → H+ + keratan sulfate I biosynthesis, precursor 16 + UDP  (Golgi apparatus)
   Genes: B3GNT7 or B3GNT2 or B4GAT1 or B3GNT4 or B3GNT8 or B3GNT3

17. carbohydrate sulfotransferase (keratan sulfate I biosynthesis, precursor 16) (MAR07351), EC 2.8.2.-
   keratan sulfate I biosynthesis, precursor 16 + PAPS → H+ + keratan sulfate I biosynthesis, precursor 17 + PAP  (Golgi apparatus)
   Genes: CHST4 or CHST2 or CHST6

18. beta-1,4-galactosyltransferase (keratan sulfate I biosynthesis, precursor 17) (MAR07352), EC 2.4.1.-
   keratan sulfate I biosynthesis, precursor 17 + UDP-galactose → H+ + keratan sulfate I biosynthesis, precursor 18 + UDP  (Golgi apparatus)
   Genes: B4GALT1 or B4GALT2 or B4GALT5 or B4GALT3

19. UDP-GlcNAc:betaGal beta-1,3-N-acetylglucosaminyltransferase (MAR07353), EC 2.4.1.-
   keratan sulfate I biosynthesis, precursor 18 + UDP-N-acetylglucosamine → H+ + keratan sulfate I biosynthesis, precursor 19 + UDP  (Golgi apparatus)
   Genes: B3GNT7 or B3GNT2 or B4GAT1 or B3GNT4 or B3GNT8 or B3GNT3

20. carbohydrate sulfotransferase (keratan sulfate I biosynthesis, precursor 19) (MAR07354), EC 2.8.2.-
   keratan sulfate I biosynthesis, precursor 19 + PAPS → H+ + keratan sulfate I biosynthesis, precursor 20 + PAP  (Golgi apparatus)
   Genes: CHST4 or CHST2 or CHST6

21. beta-1,4-galactosyltransferase (keratan sulfate I biosynthesis, precursor 20) (MAR07355), EC 2.4.1.-
   keratan sulfate I biosynthesis, precursor 20 + UDP-galactose → H+ + keratan sulfate I biosynthesis, precursor 21 + UDP  (Golgi apparatus)
   Genes: B4GALT1 or B4GALT2 or B4GALT5 or B4GALT3

22. UDP-GlcNAc:betaGal beta-1,3-N-acetylglucosaminyltransferase (MAR07356), EC 2.4.1.-
   keratan sulfate I biosynthesis, precursor 21 + UDP-N-acetylglucosamine → H+ + keratan sulfate I biosynthesis, precursor 22 + UDP  (Golgi apparatus)
   Genes: B3GNT7 or B3GNT2 or B4GAT1 or B3GNT4 or B3GNT8 or B3GNT3

23. carbohydrate sulfotransferase (keratan sulfate I biosynthesis, precursor 22) (MAR07357), EC 2.8.2.-
   keratan sulfate I biosynthesis, precursor 22 + PAPS → H+ + keratan sulfate I biosynthesis, precursor 23 + PAP  (Golgi apparatus)
   Genes: CHST4 or CHST2 or CHST6

24. beta-1,4-galactosyltransferase (keratan sulfate I biosynthesis, precursor 23) (MAR07358), EC 2.4.1.-
   keratan sulfate I biosynthesis, precursor 23 + UDP-galactose → H+ + keratan sulfate I biosynthesis, precursor 24 + UDP  (Golgi apparatus)
   Genes: B4GALT1 or B4GALT2 or B4GALT5 or B4GALT3

25. UDP-GlcNAc:betaGal beta-1,3-N-acetylglucosaminyltransferase (MAR07359), EC 2.4.1.-
   keratan sulfate I biosynthesis, precursor 24 + UDP-N-acetylglucosamine → H+ + keratan sulfate I biosynthesis, precursor 25 + UDP  (Golgi apparatus)
   Genes: B3GNT7 or B3GNT2 or B4GAT1 or B3GNT4 or B3GNT8 or B3GNT3

26. carbohydrate sulfotransferase (keratan sulfate I biosynthesis, precursor 25) (MAR07360), EC 2.8.2.-
   keratan sulfate I biosynthesis, precursor 25 + PAPS → H+ + keratan sulfate I biosynthesis, precursor 26 + PAP  (Golgi apparatus)
   Genes: CHST4 or CHST2 or CHST6

27. beta-1,4-galactosyltransferase (keratan sulfate I biosynthesis, precursor 26) (MAR07361), EC 2.4.1.-
   keratan sulfate I biosynthesis, precursor 26 + UDP-galactose → H+ + keratan sulfate I biosynthesis, precursor 27 + UDP  (Golgi apparatus)
   Genes: B4GALT1 or B4GALT2 or B4GALT5 or B4GALT3

28. UDP-GlcNAc:betaGal beta-1,3-N-acetylglucosaminyltransferase (MAR07362), EC 2.4.1.-
   keratan sulfate I biosynthesis, precursor 27 + UDP-N-acetylglucosamine → H+ + keratan sulfate I biosynthesis, precursor 28 + UDP  (Golgi apparatus)
   Genes: B3GNT7 or B3GNT2 or B4GAT1 or B3GNT4 or B3GNT8 or B3GNT3

29. carbohydrate sulfotransferase (keratan sulfate I biosynthesis, precursor 28) (MAR07363), EC 2.8.2.-
   keratan sulfate I biosynthesis, precursor 28 + PAPS → H+ + keratan sulfate I biosynthesis, precursor 29 + PAP  (Golgi apparatus)
   Genes: CHST4 or CHST2 or CHST6

30. beta-1,4-galactosyltransferase (keratan sulfate I biosynthesis, precursor 29) (MAR07364), EC 2.4.1.-
   keratan sulfate I biosynthesis, precursor 29 + UDP-galactose → H+ + keratan sulfate I biosynthesis, precursor 30 + UDP  (Golgi apparatus)
   Genes: B4GALT1 or B4GALT2 or B4GALT5 or B4GALT3

31. UDP-GlcNAc:betaGal beta-1,3-N-acetylglucosaminyltransferase (MAR07365), EC 2.4.1.-
   keratan sulfate I biosynthesis, precursor 30 + UDP-N-acetylglucosamine → H+ + keratan sulfate I biosynthesis, precursor 31 + UDP  (Golgi apparatus)
   Genes: B3GNT7 or B3GNT2 or B4GAT1 or B3GNT4 or B3GNT8 or B3GNT3

32. carbohydrate sulfotransferase (keratan sulfate I biosynthesis, precursor 31) (MAR07366), EC 2.8.2.-
   keratan sulfate I biosynthesis, precursor 31 + PAPS → H+ + keratan sulfate I biosynthesis, precursor 32 + PAP  (Golgi apparatus)
   Genes: CHST4 or CHST2 or CHST6

33. beta-1,4-galactosyltransferase (keratan sulfate I biosynthesis, precursor 32) (MAR07367), EC 2.4.1.-
   keratan sulfate I biosynthesis, precursor 32 + UDP-galactose → H+ + keratan sulfate I biosynthesis, precursor 33 + UDP  (Golgi apparatus)
   Genes: B4GALT1 or B4GALT2 or B4GALT5 or B4GALT3

34. UDP-GlcNAc:betaGal beta-1,3-N-acetylglucosaminyltransferase (MAR07368), EC 2.4.1.-
   keratan sulfate I biosynthesis, precursor 33 + UDP-N-acetylglucosamine → H+ + keratan sulfate I biosynthesis, precursor 34 + UDP  (Golgi apparatus)
   Genes: B3GNT7 or B3GNT2 or B4GAT1 or B3GNT4 or B3GNT8 or B3GNT3

35. carbohydrate sulfotransferase (keratan sulfate I biosynthesis, precursor 34) (MAR07369), EC 2.8.2.-
   keratan sulfate I biosynthesis, precursor 34 + PAPS → H+ + keratan sulfate I biosynthesis, precursor 35 + PAP  (Golgi apparatus)
   Genes: CHST4 or CHST2 or CHST6

36. beta-1,4-galactosyltransferase (keratan sulfate I biosynthesis, precursor 35) (MAR07370), EC 2.4.1.-
   keratan sulfate I biosynthesis, precursor 35 + UDP-galactose → H+ + keratan sulfate I biosynthesis, precursor 36 + UDP  (Golgi apparatus)
   Genes: B4GALT1 or B4GALT2 or B4GALT5 or B4GALT3

37. chondroitin 6-sulfotransferase (keratan sulfate I biosynthesis, precursor 36) (MAR07371), EC 2.8.2.17, 2.8.2.21
   keratan sulfate I biosynthesis, precursor 36 + PAPS → H+ + keratan sulfate I + PAP  (Golgi apparatus)
   Genes: CHST3 or CHST7 or CHST1

38. beta-galactoside alpha-2,3-sialyltransferase (CMP-N-acetylneuraminate) (MAR07442), EC 2.4.3.4
   CMP-N-acetylneuraminate + core 2 → CMP + H+ + keratan sulfate II biosynthesis, precursor 1  (Golgi apparatus)
   Genes: ST3GAL1 or ST3GAL4 or ST3GAL2

39. beta-1,4-galactosyltransferase (keratan sulfate II biosynthesis, precursor 1) (MAR07443), EC 2.4.1.-
   keratan sulfate II biosynthesis, precursor 1 + UDP-galactose → H+ + keratan sulfate II biosynthesis, precursor 2 + UDP  (Golgi apparatus)
   Genes: B4GALT1 or B4GALT2 or B4GALT5 or B4GALT3

40. UDP-GlcNAc:betaGal beta-1,3-N-acetylglucosaminyltransferase (MAR07444), EC 2.4.1.-
   keratan sulfate II biosynthesis, precursor 2 + UDP-N-acetylglucosamine → H+ + keratan sulfate II biosynthesis, precursor 3 + UDP  (Golgi apparatus)
   Genes: B3GNT7 or B3GNT2 or B4GAT1 or B3GNT4 or B3GNT8 or B3GNT3

41. beta-1,4-galactosyltransferase (keratan sulfate II biosynthesis, precursor 3) (MAR07445), EC 2.4.1.-
   keratan sulfate II biosynthesis, precursor 3 + UDP-galactose → H+ + keratan sulfate II biosynthesis, precursor 4 + UDP  (Golgi apparatus)
   Genes: B4GALT1 or B4GALT2 or B4GALT5 or B4GALT3

42. UDP-GlcNAc:betaGal beta-1,3-N-acetylglucosaminyltransferase (MAR07446), EC 2.4.1.-
   keratan sulfate II biosynthesis, precursor 4 + UDP-N-acetylglucosamine → H+ + keratan sulfate II biosynthesis, precursor 5 + UDP  (Golgi apparatus)
   Genes: B3GNT7 or B3GNT2 or B4GAT1 or B3GNT4 or B3GNT8 or B3GNT3

43. carbohydrate sulfotransferase (keratan sulfate II biosynthesis, precursor 5) (MAR07447), EC 2.8.2.-
   keratan sulfate II biosynthesis, precursor 5 + PAPS → H+ + keratan sulfate II biosynthesis, precursor 6 + PAP  (Golgi apparatus)
   Genes: CHST4 or CHST2 or CHST6

44. beta-1,4-galactosyltransferase (keratan sulfate II biosynthesis, precursor 6) (MAR07448), EC 2.4.1.-
   keratan sulfate II biosynthesis, precursor 6 + UDP-galactose → H+ + keratan sulfate II biosynthesis, precursor 7 + UDP  (Golgi apparatus)
   Genes: B4GALT1 or B4GALT2 or B4GALT5 or B4GALT3

45. UDP-GlcNAc:betaGal beta-1,3-N-acetylglucosaminyltransferase (MAR07449), EC 2.4.1.-
   keratan sulfate II biosynthesis, precursor 7 + UDP-N-acetylglucosamine → H+ + keratan sulfate II biosynthesis, precursor 8 + UDP  (Golgi apparatus)
   Genes: B3GNT7 or B3GNT2 or B4GAT1 or B3GNT4 or B3GNT8 or B3GNT3

46. carbohydrate sulfotransferase (keratan sulfate II biosynthesis, precursor 8) (MAR07450), EC 2.8.2.-
   keratan sulfate II biosynthesis, precursor 8 + PAPS → H+ + keratan sulfate II biosynthesis, precursor 9 + PAP  (Golgi apparatus)
   Genes: CHST5 or CHST4 or CHST2 or CHST6

47. beta-1,4-galactosyltransferase (keratan sulfate II biosynthesis, precursor 9) (MAR07451), EC 2.4.1.-
   keratan sulfate II biosynthesis, precursor 9 + UDP-galactose → H+ + keratan sulfate II biosynthesis, precursor 10 + UDP  (Golgi apparatus)
   Genes: B4GALT1 or B4GALT2 or B4GALT5 or B4GALT3

48. chondroitin 6-sulfotransferase (keratan sulfate II biosynthesis, precursor 10) (MAR07452), EC 2.8.2.17, 2.8.2.21
   keratan sulfate II biosynthesis, precursor 10 + PAPS → H+ + keratan sulfate II (core 2-linked) + PAP  (Golgi apparatus)
   Genes: CHST3 or CHST7 or CHST1

49. beta-1,4-galactosyltransferase (core 4) (MAR07471), EC 2.4.1.-
   core 4 + 2 UDP-galactose → 2 H+ + keratan sulfate II (core 4-linked), biosynthesis, precursor 1 + 2 UDP  (Golgi apparatus)
   Genes: B4GALT1 or B4GALT2 or B4GALT5 or B4GALT3

50. beta-galactoside alpha-2,3-sialyltransferase (CMP-N-acetylneuraminate) (MAR07472), EC 2.4.3.4
   CMP-N-acetylneuraminate + keratan sulfate II (core 4-linked), biosynthesis, precursor 1 → CMP + H+ + keratan sulfate II (core 4-linked), biosynthesis, precursor 2  (Golgi apparatus)
   Genes: ST3GAL1 or ST3GAL4 or ST3GAL2

51. UDP-GlcNAc:betaGal beta-1,3-N-acetylglucosaminyltransferase (MAR07473), EC 2.4.1.-
   keratan sulfate II (core 4-linked), biosynthesis, precursor 2 + UDP-N-acetylglucosamine → H+ + keratan sulfate II (core 4-linked), biosynthesis, precursor 3 + UDP  (Golgi apparatus)
   Genes: B3GNT7 or B3GNT2 or B4GAT1 or B3GNT4 or B3GNT8 or B3GNT3

52. beta-1,4-galactosyltransferase (MAR07474), EC 2.4.1.-
   keratan sulfate II (core 4-linked), biosynthesis, precursor 3 + UDP-galactose → H+ + keratan sulfate II (core 4-linked), biosynthesis, precursor 4 + UDP  (Golgi apparatus)
   Genes: B4GALT1 or B4GALT2 or B4GALT5 or B4GALT3

53. UDP-GlcNAc:betaGal beta-1,3-N-acetylglucosaminyltransferase (MAR07475), EC 2.4.1.-
   keratan sulfate II (core 4-linked), biosynthesis, precursor 4 + UDP-N-acetylglucosamine → H+ + keratan sulfate II (core 4-linked), biosynthesis, precursor 5 + UDP  (Golgi apparatus)
   Genes: B3GNT7 or B3GNT2 or B4GAT1 or B3GNT4 or B3GNT8 or B3GNT3

54. carbohydrate sulfotransferase (MAR07476), EC 2.8.2.-
   keratan sulfate II (core 4-linked), biosynthesis, precursor 5 + PAPS → H+ + keratan sulfate II (core 4-linked), biosynthesis, precursor 6 + PAP  (Golgi apparatus)
   Genes: CHST4 or CHST2 or CHST6

55. beta-1,4-galactosyltransferase (MAR07477), EC 2.4.1.-
   keratan sulfate II (core 4-linked), biosynthesis, precursor 6 + UDP-galactose → H+ + keratan sulfate II (core 4-linked), biosynthesis, precursor 7 + UDP  (Golgi apparatus)
   Genes: B4GALT1 or B4GALT2 or B4GALT5 or B4GALT3

56. UDP-GlcNAc:betaGal beta-1,3-N-acetylglucosaminyltransferase (MAR07478), EC 2.4.1.-
   keratan sulfate II (core 4-linked), biosynthesis, precursor 7 + UDP-N-acetylglucosamine → H+ + keratan sulfate II (core 4-linked), biosynthesis, precursor 8 + UDP  (Golgi apparatus)
   Genes: B3GNT7 or B3GNT2 or B4GAT1 or B3GNT4 or B3GNT8 or B3GNT3

57. carbohydrate sulfotransferase (MAR07479), EC 2.8.2.-
   keratan sulfate II (core 4-linked), biosynthesis, precursor 8 + PAPS → H+ + keratan sulfate II (core 4-linked), biosynthesis, precursor 9 + PAP  (Golgi apparatus)
   Genes: CHST4 or CHST2 or CHST6

58. beta-1,4-galactosyltransferase (MAR07480), EC 2.4.1.-
   keratan sulfate II (core 4-linked), biosynthesis, precursor 9 + UDP-galactose → H+ + keratan sulfate II (core 4-linked), biosynthesis, precursor 10 + UDP  (Golgi apparatus)
   Genes: B4GALT1 or B4GALT2 or B4GALT5 or B4GALT3

59. carbohydrate sulfotransferase (MAR07481), EC 2.8.2.17, 2.8.2.21
   keratan sulfate II (core 4-linked), biosynthesis, precursor 10 + PAPS → H+ + keratan sulfate II (core 4-linked) + PAP  (Golgi apparatus)
   Genes: CHST3 or CHST7 or CHST1

Genes: ST3GAL4, ST3GAL3, B3GNT7, B3GNT2, B4GAT1, B3GNT4, B3GNT8, B3GNT3, B4GALT1, B4GALT2, B4GALT5, B4GALT3, CHST4, CHST2, CHST6, CHST3, CHST7, CHST1, ST3GAL1, ST3GAL2, CHST5